One subsystem of AGORA2 Escherichia coli MP021552 8, a genome-scale metabolic model of Escherichia coli MP021552 8, version 2.01: 7 reactions and 7 genes.

1. carbamate hydro-lyase, EC 4.2.1.104
   Cyanate + H2O → Carbamate  (cytosol)
   Genes: ECMP0215528_RS01950 or WP_000616241.1

2. carbamate hydro-lyase, EC 4.2.1.104
   Carbamate + 2 H+ ⇌ CO2 + Ammonium  (cytosol)
   Genes: ECMP0215528_RS01950 or WP_000616241.1

3. Cyanate C-N-lyase
   Cyanate + H+ + Bicarbonate ⇌ Carbamate + CO2  (cytosol)
   Genes: ECMP0215528_RS01950 or WP_000616241.1

4. NADH:hydroxylamine oxidoreductase
   H2O + NAD+ + Ammonium ⇌ 2 H+ + Hydroxylamine + NADH  (cytosol)
   Genes: WP_000458817.1 or ECMP0215528_RS05095

5. nitric oxide dioxygenase, EC 1.14.12.17
   NADH + 2 Nitric oxide + 2 O2 → H+ + NAD+ + 2 Nitrate  (cytosol)
   Genes: 1116133.3.2941_88.peg

6. nitric oxide dioxygenase, EC 1.14.12.17
   NADPH + 2 Nitric oxide + 2 O2 → H+ + NADP+ + 2 Nitrate  (cytosol)
   Genes: 1116133.3.2941_88.peg

7. Ureidoglycolate hydrolase, EC 3.5.3.19
   H2O + 2 H+ + (-)-Ureidoglycolate → CO2 + glyoxylate + 2 Ammonium  (cytosol)
   Genes: WP_000776385.1 or ECMP0215528_RS02750

Genes: ECMP0215528_RS01950, WP_000616241.1, WP_000458817.1, ECMP0215528_RS05095, 1116133.3.2941_88.peg, WP_000776385.1, ECMP0215528_RS02750

Subsystem: Nitrogen metabolism